Nucleotide metabolism - Streptomyces reticuli
KEGG pathway srw01232
Organism: Streptomyces reticuli (Prokaryotes > Bacteria > Actinomycetota > Streptomyces)
Derived from the reference map by orthology, which does not show that the pathway is active here.
Class: Pathway map

Deoxyribonucleotide biosynthesis, ADP/GDP/CDP/UDP => dATP/dGTP/dCTP/dUTP (module M00053, complete in this genome):
1. ADP => dADP. dADP + Thioredoxin disulfide + H2O <=> Thioredoxin + ADP (R02017, EC 1.17.4.1). Catalysed by ribonucleoside-diphosphate reductase alpha chain: nrdZ_1 (TUE45_02866), nrdZ_2 (TUE45_05747), nrdJ (TUE45_06318); ribonucleoside-diphosphate reductase beta chain: nrdB_1 (TUE45_02867), nrdB_2 (TUE45_05746).
2. dADP <=> dATP. ATP + dADP <=> ADP + dATP (R01137, EC 2.7.4.6). Catalysed by nucleoside-diphosphate kinase: ndk (TUE45_02855), ndkA (TUE45_03216).
3. New starting compound: GDP => dGDP. dGDP + Thioredoxin disulfide + H2O <=> GDP + Thioredoxin (R02019, EC 1.17.4.1). Catalysed by ribonucleoside-diphosphate reductase alpha chain: nrdZ_1, nrdZ_2, nrdJ; ribonucleoside-diphosphate reductase beta chain: nrdB_1, nrdB_2.
4. dGDP <=> dGTP. ATP + dGDP <=> ADP + dGTP (R01857, EC 2.7.4.6). Catalysed by nucleoside-diphosphate kinase: ndk, ndkA.
5. New starting compound: CDP => dCDP. dCDP + Thioredoxin disulfide + H2O <=> Thioredoxin + CDP (R02024, EC 1.17.4.1). Catalysed by ribonucleoside-diphosphate reductase alpha chain: nrdZ_1, nrdZ_2, nrdJ; ribonucleoside-diphosphate reductase beta chain: nrdB_1, nrdB_2.
6. dCDP <=> dCTP. ATP + dCDP <=> ADP + dCTP (R02326, EC 2.7.4.6). Catalysed by nucleoside-diphosphate kinase: ndk, ndkA.
7. New starting compound: UDP <=> dUDP. dUDP + Thioredoxin disulfide + H2O <=> Thioredoxin + UDP (R02018, EC 1.17.4.1). Catalysed by ribonucleoside-diphosphate reductase alpha chain: nrdZ_1, nrdZ_2, nrdJ; ribonucleoside-diphosphate reductase beta chain: nrdB_1, nrdB_2.
8. dUDP <=> dUTP. ATP + dUDP <=> ADP + dUTP (R02331, EC 2.7.4.6). Catalysed by nucleoside-diphosphate kinase: ndk, ndkA.

Pyrimidine deoxyribonucleotide biosynthesis, UDP => dTTP (module M00938, complete in this genome):
1. UDP <=> dUDP. Reaction R02018 (nrdZ_1, nrdZ_2, nrdJ, nrdB_1, nrdB_2), as in step 7 of module M00053.
2. dUDP <=> dUTP. Reaction R02331 (ndk, ndkA), as in step 8 of module M00053.
3. dUTP => dUMP. dUTP + H2O <=> dUMP + Diphosphate (R02100, EC 3.6.1.23). Catalysed by dUTP diphosphatase: dut (TUE45_06378).
4. dUMP => dTMP. 5,10-Methylenetetrahydrofolate + dUMP + NADPH + H+ <=> Tetrahydrofolate + dTMP + NADP+ (R06613, EC 2.1.1.148). Catalysed by thymidylate synthase (FAD): thyX (TUE45_06236).
5. dTMP => dTDP. ATP + dTMP <=> ADP + dTDP (R02094, EC 2.7.4.9). Catalysed by dTMP kinase: tmk (TUE45_04855).
6. dTDP <=> dTTP. ATP + dTDP <=> ADP + dTTP (R02093, EC 2.7.4.6). Catalysed by nucleoside-diphosphate kinase: ndk, ndkA.

Guanine ribonucleotide biosynthesis, IMP => GDP,GTP (module M00050, complete in this genome):
1. IMP => Xanthosine 5'-phosphate. IMP + NAD+ + H2O <=> Xanthosine 5'-phosphate + NADH + H+ (R01130, EC 1.1.1.205). Catalysed by IMP dehydrogenase: guaB_2 (TUE45_05287), TUE45_05288.
2. Xanthosine 5'-phosphate => GMP. ATP + Xanthosine 5'-phosphate + Ammonia <=> AMP + Diphosphate + GMP (R01230, EC 6.3.5.2). Catalysed by GMP synthase (glutamine-hydrolysing): guaA_1 (TUE45_05303). Alternatively: ATP + Xanthosine 5'-phosphate + L-Glutamine + H2O <=> AMP + Diphosphate + GMP + L-Glutamate (R01231, EC 6.3.5.2). Catalysed by GMP synthase (glutamine-hydrolysing): guaA_1.
3. GMP <=> GDP. ATP + GMP <=> ADP + GDP (R00332, EC 2.7.4.8). Catalysed by guanylate kinase: gmk (TUE45_01884), TUE45_pSRTUE45b_0069 (TUE45_pSRb_0069).
4. GDP <=> GTP. ATP + GDP <=> ADP + GTP (R00330, EC 2.7.4.6). Catalysed by nucleoside-diphosphate kinase: ndk, ndkA.

Pyrimidine ribonucleotide biosynthesis, UMP => UDP/UTP,CDP/CTP (module M00052, complete in this genome):
1. UMP <=> UDP. ATP + UMP <=> ADP + UDP (R00158, EC 2.7.4.22). Catalysed by uridylate kinase: pyrH (TUE45_06136).
2. UDP <=> UTP. ATP + UDP <=> ADP + UTP (R00156, EC 2.7.4.6). Catalysed by nucleoside-diphosphate kinase: ndk, ndkA.
3. UTP => CTP. ATP + UTP + Ammonia <=> ADP + Orthophosphate + CTP (R00571, EC 6.3.4.2). Catalysed by CTP synthase: pyrG_1 (TUE45_00682), pyrG_2 (TUE45_02245). Alternatively: ATP + UTP + L-Glutamine + H2O <=> ADP + Orthophosphate + CTP + L-Glutamate (R00573, EC 6.3.4.2). Catalysed by CTP synthase: pyrG_1, pyrG_2.
4. CTP <=> CDP. ATP + CDP <=> ADP + CTP (R00570, EC 2.7.4.6). Catalysed by nucleoside-diphosphate kinase: ndk, ndkA.

Adenine ribonucleotide degradation, AMP => Urate (module M00958, complete in this genome):
1. AMP => IMP. Reaction R00181. No gene is listed for this step.
2. IMP => Inosine. IMP + H2O <=> Inosine + Orthophosphate (R01126, EC 3.1.3.5). Catalysed by 5'-nucleotidase: yhcR (TUE45_04687); 5'-nucleotidase: nagD (TUE45_03452).
3. From the substrate of step 1: AMP => Adenosine. AMP + H2O <=> Adenosine + Orthophosphate (R00183, EC 3.1.3.5). Catalysed by 5'-nucleotidase: yhcR; 5'-nucleotidase: nagD.
4. Adenosine => Inosine. Adenosine + H2O <=> Inosine + Ammonia (R01560, EC 3.5.4.4). Catalysed by adenosine deaminase: TUE45_00741, TUE45_00950, TUE45_05186, TUE45_05444; purine-nucleoside/S-methyl-5'-thioadenosine phosphorylase / adenosine deaminase: yfiH (TUE45_02609).
5. Inosine <=> Hypoxanthine. Inosine + Orthophosphate <=> Hypoxanthine + alpha-D-Ribose 1-phosphate (R01863, EC 2.4.2.1). Catalysed by purine-nucleoside phosphorylase: punA (TUE45_05460); purine-nucleoside/S-methyl-5'-thioadenosine phosphorylase / adenosine deaminase: yfiH.
6. Hypoxanthine => Xanthine. Hypoxanthine + NAD+ + H2O <=> Xanthine + NADH + H+ (R01768, EC 1.17.1.4). Catalysed by xanthine dehydrogenase YagR molybdenum-binding subunit: xdhA (TUE45_00063), xdhA (TUE45_pSRc_0530); xanthine dehydrogenase YagS FAD-binding subunit: hcrB (TUE45_00062), hcrB (TUE45_pSRc_0529); xanthine dehydrogenase YagT iron-sulfur-binding subunit: kdhB (TUE45_00061), cutS (TUE45_pSRc_0528).
7. Xanthine => Urate. Xanthine + NAD+ + H2O <=> Urate + NADH + H+ (R02103, EC 1.17.1.4). Catalysed by xanthine dehydrogenase YagR molybdenum-binding subunit: xdhA; xanthine dehydrogenase YagS FAD-binding subunit: hcrB; xanthine dehydrogenase YagT iron-sulfur-binding subunit: kdhB, cutS.

Adenine ribonucleotide biosynthesis, IMP => ADP,ATP (module M00049, complete in this genome):
1. IMP => N6-(1,2-Dicarboxyethyl)-AMP. GTP + IMP + L-Aspartate <=> GDP + Orthophosphate + N6-(1,2-Dicarboxyethyl)-AMP (R01135, EC 6.3.4.4). Catalysed by adenylosuccinate synthase: purA (TUE45_04103).
2. N6-(1,2-Dicarboxyethyl)-AMP => AMP. N6-(1,2-Dicarboxyethyl)-AMP <=> Fumarate + AMP (R01083, EC 4.3.2.2). Catalysed by adenylosuccinate lyase: purB (TUE45_01648).
3. AMP <=> ADP. ATP + AMP <=> 2 ADP (R00127, EC 2.7.4.3). Catalysed by adenylate kinase: adk (TUE45_05237).
4. ADP <=> ATP. ATP + NDP <=> ADP + Nucleoside triphosphate (R00331, EC 2.7.4.6). Catalysed by nucleoside-diphosphate kinase: ndk, ndkA.

Guanine ribonucleotide degradation, GMP => Urate (module M00959, partly present):
1. GMP => Guanosine. GMP + H2O <=> Guanosine + Orthophosphate (R01227, EC 3.1.3.5). Catalysed by 5'-nucleotidase: yhcR; 5'-nucleotidase: nagD.
2. Guanosine <=> Guanine. Guanosine + Orthophosphate <=> Guanine + alpha-D-Ribose 1-phosphate (R02147, EC 2.4.2.1). Catalysed by purine-nucleoside phosphorylase: punA; purine-nucleoside/S-methyl-5'-thioadenosine phosphorylase / adenosine deaminase: yfiH.
3. Guanine => Xanthine. Reaction R01676. No gene is listed for this step.
4. Xanthine => Urate. Reaction R02103 (xdhA, hcrB, kdhB, cutS), as in step 7 of module M00958.

Further reactions:
Adenine <=> AMP. AMP + Diphosphate <=> Adenine + 5-Phospho-alpha-D-ribose 1-diphosphate (R00190, EC 2.4.2.7). Catalysed by adenine phosphoribosyltransferase: apt (TUE45_01917).
Adenine => Hypoxanthine. Adenine + H2O <=> Hypoxanthine + Ammonia (R01244, EC 3.5.4.2). Catalysed by adenine deaminase: TUE45_03143.
Hypoxanthine => IMP. IMP + Diphosphate <=> Hypoxanthine + 5-Phospho-alpha-D-ribose 1-diphosphate (R01132, EC 2.4.2.8). Catalysed by hypoxanthine phosphoribosyltransferase: hpt (TUE45_04906).
GMP => IMP. IMP + Ammonia + NADP+ <=> GMP + NADPH + H+ (R01134, EC 1.7.1.7). Catalysed by GMP reductase: guaB_1 (TUE45_01871).
dGTP => Deoxyguanosine. dGTP + H2O <=> Deoxyguanosine + Triphosphate (R01856, EC 3.1.5.1). Catalysed by dGTPase: dgt (TUE45_03066).
dGMP => Deoxyguanosine. dGMP + H2O <=> Deoxyguanosine + Orthophosphate (R01968, EC 3.1.3.5). Catalysed by 5'-nucleotidase: yhcR; 5'-nucleotidase: nagD.
Deoxyguanosine <=> Guanine. Deoxyguanosine + Orthophosphate <=> Guanine + 2-Deoxy-D-ribose 1-phosphate (R01969, EC 2.4.2.1). Catalysed by purine-nucleoside phosphorylase: punA.
Guanine => GMP. GMP + Diphosphate <=> Guanine + 5-Phospho-alpha-D-ribose 1-diphosphate (R01229, EC 2.4.2.8). Catalysed by hypoxanthine phosphoribosyltransferase: hpt.
dGMP <=> dGDP. ATP + dGMP <=> ADP + dGDP (R02090, EC 2.7.4.8). Catalysed by guanylate kinase: gmk, TUE45_pSRTUE45b_0069.
Cytosine => Uracil. Cytosine + H2O <=> Uracil + Ammonia (R00974, EC 3.5.4.1). Catalysed by cytosine/creatinine deaminase: codA_2 (TUE45_05176).
Uracil => UMP. UMP + Diphosphate <=> Uracil + 5-Phospho-alpha-D-ribose 1-diphosphate (R00966, EC 2.4.2.9). Catalysed by uracil phosphoribosyltransferase: upp (TUE45_03687); pyrimidine operon attenuation protein / uracil phosphoribosyltransferase: pyrR (TUE45_01893).
UMP => Uridine. UMP + H2O <=> Uridine + Orthophosphate (R00963, EC 3.1.3.5). Catalysed by 5'-nucleotidase: yhcR; 5'-nucleotidase: nagD.
Uridine => UMP. ATP + Uridine <=> ADP + UMP (R00964, EC 2.7.1.48). Catalysed by uridine kinase: TUE45_05452.
Uridine => UMP. GTP + Uridine <=> GDP + UMP (R00968, EC 2.7.1.48). Catalysed by uridine kinase: TUE45_05452.
CMP => Cytidine. CMP + H2O <=> Cytidine + Orthophosphate (R00511, EC 3.1.3.5). Catalysed by 5'-nucleotidase: yhcR; 5'-nucleotidase: nagD.
Cytidine => CMP. ATP + Cytidine <=> ADP + CMP (R00513, EC 2.7.1.48). Catalysed by uridine kinase: TUE45_05452.
CMP <=> CDP. ATP + CMP <=> ADP + CDP (R00512, EC 2.7.4.25). Catalysed by CMP/dCMP kinase: cmk (TUE45_02230).
Cytidine => CMP. GTP + Cytidine <=> GDP + CMP (R00517, EC 2.7.1.48). Catalysed by uridine kinase: TUE45_05452.
Cytidine => Uridine. Cytidine + H2O <=> Uridine + Ammonia (R01878, EC 3.5.4.5). Catalysed by cytidine deaminase: cdd (TUE45_05432).
dUMP => dUDP. ATP + dUMP <=> ADP + dUDP (R02098, EC 2.7.4.9). Catalysed by dTMP kinase: tmk.
dUMP => Deoxyuridine. dUMP + H2O <=> Deoxyuridine + Orthophosphate (R02102, EC 3.1.3.5). Catalysed by 5'-nucleotidase: yhcR; 5'-nucleotidase: nagD.
Deoxyuridine => dUMP. ATP + Deoxyuridine <=> ADP + dUMP (R02099, EC 2.7.1.21). Catalysed by thymidine kinase: tdk (TUE45_06361).
dCMP => Deoxycytidine. dCMP + H2O <=> Deoxycytidine + Orthophosphate (R01664, EC 3.1.3.5). Catalysed by 5'-nucleotidase: yhcR; 5'-nucleotidase: nagD.
dCMP <=> dCDP. ATP + dCMP <=> ADP + dCDP (R01665, EC 2.7.4.25). Catalysed by CMP/dCMP kinase: cmk.
Deoxycytidine => Deoxyuridine. Deoxycytidine + H2O <=> Deoxyuridine + Ammonia (R02485, EC 3.5.4.5). Catalysed by cytidine deaminase: cdd.
dCTP => dUTP. dCTP + H2O <=> dUTP + Ammonia (R02325, EC 3.5.4.13). Catalysed by dCTP deaminase: dcd (TUE45_04062).
dTMP => Thymidine. dTMP + H2O <=> Thymidine + Orthophosphate (R01569, EC 3.1.3.5). Catalysed by 5'-nucleotidase: yhcR; 5'-nucleotidase: nagD.
Thymidine => dTMP. ATP + Thymidine <=> ADP + dTMP (R01567, EC 2.7.1.21). Catalysed by thymidine kinase: tdk.
Thymidine <=> Thymine. Thymidine + Orthophosphate <=> Thymine + 2-Deoxy-D-ribose 1-phosphate (R01570, EC 2.4.2.4). Catalysed by thymidine phosphorylase: pdp (TUE45_05433).
dTTP => dTMP. dTTP + H2O <=> dTMP + Diphosphate (R11323, EC 3.6.1.-). Catalysed by nucleoside triphosphate pyrophosphatase: maf (TUE45_05467).
Adenosine <=> AMP. ATP + Adenosine <=> ADP + AMP (R00185, EC 2.7.1.20). Catalysed by adenosine kinase: adoK (TUE45_02685).
Adenosine <=> Adenine. Adenosine + Orthophosphate <=> Adenine + alpha-D-Ribose 1-phosphate (R01561, EC 2.4.2.1). Catalysed by purine-nucleoside phosphorylase: punA; purine-nucleoside/S-methyl-5'-thioadenosine phosphorylase / adenosine deaminase: yfiH.
Xanthine => Xanthosine 5'-phosphate. Xanthosine 5'-phosphate + Diphosphate <=> Xanthine + 5-Phospho-alpha-D-ribose 1-diphosphate (R02142, EC 2.4.2.8). Catalysed by hypoxanthine phosphoribosyltransferase: hpt.
Xanthosine 5'-phosphate => Xanthosine. Xanthosine 5'-phosphate + H2O <=> Xanthosine + Orthophosphate (R02719, EC 3.1.3.5). Catalysed by 5'-nucleotidase: yhcR; 5'-nucleotidase: nagD.
Xanthosine <=> Xanthine. Xanthosine + Orthophosphate <=> Xanthine + alpha-D-Ribose 1-phosphate (R02297, EC 2.4.2.1). Catalysed by purine-nucleoside phosphorylase: punA.
UTP => UMP. UTP + H2O <=> UMP + Diphosphate (R00662, EC 3.6.1.-). Catalysed by nucleoside triphosphate pyrophosphatase: maf.
CTP => CMP. CTP + H2O <=> CMP + Diphosphate (R00515, EC 3.6.1.-). Catalysed by nucleoside triphosphate pyrophosphatase: maf.
XTP => Xanthosine 5'-phosphate. XTP + H2O <=> Xanthosine 5'-phosphate + Diphosphate (R02720, EC 3.6.1.66). Catalysed by XTP/dITP diphosphohydrolase: rdgB (TUE45_03483).
dIDP <=> dITP. ATP + dIDP <=> ADP + dITP (R03530, EC 2.7.4.6). Catalysed by nucleoside-diphosphate kinase: ndk, ndkA.
dITP => 2'-Deoxyinosine 5'-phosphate. dITP + H2O <=> 2'-Deoxyinosine 5'-phosphate + Diphosphate (R03531, EC 3.6.1.66). Catalysed by XTP/dITP diphosphohydrolase: rdgB.
2'-Deoxyinosine 5'-phosphate => Deoxyinosine. 2'-Deoxyinosine 5'-phosphate + H2O <=> Deoxyinosine + Orthophosphate (R12958, EC 3.1.3.5). Catalysed by 5'-nucleotidase: yhcR; 5'-nucleotidase: nagD.
Deoxyinosine <=> Hypoxanthine. Deoxyinosine + Orthophosphate <=> Hypoxanthine + 2-Deoxy-D-ribose 1-phosphate (R02748, EC 2.4.2.1). Catalysed by purine-nucleoside phosphorylase: punA.
IDP <=> ITP. ATP + IDP <=> ADP + ITP (R00722, EC 2.7.4.6). Catalysed by nucleoside-diphosphate kinase: ndk, ndkA.
dAMP <=> dADP. ATP + dAMP <=> ADP + dADP (R01547, EC 2.7.4.3). Catalysed by adenylate kinase: adk.
dAMP => Deoxyadenosine. dAMP + H2O <=> Deoxyadenosine + Orthophosphate (R02088, EC 3.1.3.5). Catalysed by 5'-nucleotidase: yhcR; 5'-nucleotidase: nagD.
Deoxyadenosine => Deoxyinosine. Deoxyadenosine + H2O <=> Deoxyinosine + Ammonia (R02556, EC 3.5.4.4). Catalysed by adenosine deaminase: TUE45_00741, TUE45_00950, TUE45_05186, TUE45_05444.
Deoxyadenosine <=> Adenine. Deoxyadenosine + Orthophosphate <=> Adenine + 2-Deoxy-D-ribose 1-phosphate (R02557, EC 2.4.2.1). Catalysed by purine-nucleoside phosphorylase: punA.

Modules complete in this genome:
Adenine ribonucleotide biosynthesis, IMP => ADP,ATP (M00049)
Guanine ribonucleotide biosynthesis, IMP => GDP,GTP (M00050)
Pyrimidine ribonucleotide biosynthesis, UMP => UDP/UTP,CDP/CTP (M00052)
Deoxyribonucleotide biosynthesis, ADP/GDP/CDP/UDP => dATP/dGTP/dCTP/dUTP (M00053)
Pyrimidine deoxyribonucleotide biosynthesis, UDP => dTTP (M00938)
Adenine ribonucleotide degradation, AMP => Urate (M00958)
